Pathway: Cutin, suberine and wax biosynthesis - Gordonia sp. PS3
KEGG pathway gop00073
Organism: Gordonia sp. PS3 (Prokaryotes > Bacteria > Actinomycetota > Gordonia)
Projected from a reference pathway through KEGG orthologs, so not all of it need apply to this organism.
Only part of this genome's gene assignments is listed here.
Class: Metabolism > Lipid metabolism

## Reactions
- Long-chain acyl-CoA + Primary alcohol => Wax ester. Long-chain acyl-CoA + Long-chain alcohol <=> CoA + Wax ester (R13459, EC 2.3.1.75). Catalysed by wax synthase / diacylglycerol O-acyltransferase: ACE11G_01885, ACE11G_03500, ACE11G_04160, ACE11G_05975, ACE11G_11315.
- Long-chain acyl-CoA => Long-chain alcohol. Long-chain acyl-CoA + 2 NADPH + 2 H+ <=> Long-chain alcohol + 2 NADP+ + CoA (R10104, EC 1.2.1.84). Catalysed by alcohol-forming fatty acyl-CoA reductase: ACE11G_12530.
